One subsystem of NP_bin_50_pep (JianfengLiu1/Biohydrogen_GEMs_iMeta), a genome-scale metabolic model of an organism or community that the file does not name: 4 reactions and 3 genes.
The model file names no subsystems; reactions are grouped by the subsystem or pathway that their identifiers have in BiGG, VMH, KEGG or MetaCyc, so a group may be only a fragment of its pathway.

reaction | equation | compartment | EC | gene rule | PMID
NAD transhydrogenase | Nicotinamide adenine dinucleotide + Nicotinamide adenine dinucleotide phosphate - reduced => Nicotinamide adenine dinucleotide - reduced + Nicotinamide adenine dinucleotide phosphate | cytosol | 1.6.1.1, 1.6.1.2, 1.6.1.3 | NP_bin_50_GM000002 or (NP_bin_50_GM000002 and NP_bin_50_GM000954) | -
Quinol monooxygenase (menaquinol 8) | Menaquinol 8 + 2 O2 => 2 H+ + Menaquinone 8 + 2 Superoxide anion | cytosol | - | - | -
NAD(P) transhydrogenase (periplasm) | 2 H+ [periplasm] + Nicotinamide adenine dinucleotide - reduced [cytosol] + Nicotinamide adenine dinucleotide phosphate [cytosol] => 2 H+ [cytosol] + Nicotinamide adenine dinucleotide [cytosol] + Nicotinamide adenine dinucleotide phosphate - reduced [cytosol] | several | 1.6.1.1 | NP_bin_50_GM000002 or (NP_bin_50_GM000002 and NP_bin_50_GM000954) | -
Thioredoxin reductase (NADPH) | H+ + Nicotinamide adenine dinucleotide phosphate - reduced + Oxidized thioredoxin => Nicotinamide adenine dinucleotide phosphate + Reduced thioredoxin | cytosol | 1.6.4.5, 1.8.1.9 | NP_bin_50_GM000416 | -

Genes: NP_bin_50_GM000002, NP_bin_50_GM000954, NP_bin_50_GM000416

Subsystem: Oxidative Phosphorylation